One subsystem of blankName (saracardoso/Metabolic_Models), a genome-scale metabolic model of Homo sapiens: 33 reactions and 47 genes.

reaction | equation | compartment | EC | gene rule | PMID
MAR01568 | acetaldehyde + H2O + NAD+ => acetate + 2 H+ + NADH | cytosol | 1.2.1.4, 1.2.1.5 | ALDH3B1 or ALDH3A1 or ALDH3B2 or ALDH1A3 | 11790142, 2060039, 2549038, 4387261, 8155713, 8328987 Closed in the default model.
MAR04087 | malate + NAD+ => CO2 + NADH + pyruvate | mitochondria | 1.1.1.38, 1.1.1.39 | ME2 or ME3 | 15989682, 16171388, 4407365, 4778267, 7757881, 8106447 Closed in the default model.
MAR04143 | ATP + HCO3- + pyruvate => ADP + H+ + OAA + Pi | mitochondria | 6.4.1.1 | PC | 12437512, 7918683
MAR04103 | GTP + OAA => CO2 + GDP + PEP | mitochondria | 4.1.1.32 | PCK2 | 11851336, 14505680, 728402, 8325643, 8645161
MAR04280 | H+ + NADH + pyruvate <=> L-lactate + NAD+ | mitochondria | 1.1.1.27 | LDHB or LDHA or UEVLD or LDHC or LDHAL6A or LDHAL6B | 12042361, 17045662, 7449128, 9927705, 18253497
MAR04089 | malate + NADP+ => CO2 + NADPH + pyruvate | cytosol | 1.1.1.38, 1.1.1.40 | RWDD2A or ME1 | 15989682, 16171388, 1935931, 4407365, 4778267, 7757881, 8106447 Closed in the default model.
MAR08512 | D-lactate + NAD+ <=> H+ + NADH + pyruvate | cytosol | 1.1.2.4 | LDHD | -
MAR04091 | malate + NADP+ => CO2 + NADPH + pyruvate | mitochondria | 1.1.1.38, 1.1.1.40 | ME2 or ME3 | 15989682, 16171388, 1935931, 4407365, 4778267, 7757881, 8106447 Closed in the default model.
MAR04093 | acetyl-CoA + H2O => acetate + CoA + H+ | cytosol | 3.1.2.1 | ACOT12 | 11322891, 12545200, 16951743, 34392, 6151837, 7696329 Closed in the default model.
MAR04095 | acetyl-CoA + H2O => acetate + CoA + H+ | mitochondria | 3.1.2.1 | ACOT12 | 11322891, 12545200, 16951743, 34392, 6151837, 7696329 Closed in the default model.
MAR04101 | GTP + OAA => CO2 + GDP + PEP | cytosol | 4.1.1.32 | PCK1 | 11851336, 14505680, 728402, 8325643, 8645161 Closed in the default model.
MAR04193 | CDP + H+ + PEP => CTP + pyruvate | cytosol | 2.7.1.40 | PKM or PKLR | 1009117, 7154942
MAR08498 | acetone + H+ + NADPH + O2 => H2O + hydroxyacetone + NADP+ | cytosol | - | CYP2E1 | - Closed in the default model.
MAR08499 | H+ + hydroxyacetone + NADPH + O2 => 2 H2O + methylglyoxal + NADP+ | cytosol | - | CYP2E1 | - Closed in the default model.
MAR03853 | GSH + methylglyoxal => (R)-S-lactoylglutathione | cytosol | 4.4.1.5 | GLO1 or GLOD4 | -
MAR03857 | (R)-S-lactoylglutathione + H2O => D-lactate + GSH + H+ | cytosol | 3.1.2.6 | HAGH or HAGHL | -
MAR03859 | D-lactate [cytosol] + 2 ferricytochrome C [mitochondria] => 2 ferrocytochrome C [mitochondria] + 2 H+ [cytosol] + pyruvate [cytosol] | several | 1.1.2.4 | LDHD or CYB5D1 | - Closed in the default model.
MAR08502 | (R)-S-lactoylglutathione + H+ + NADH <=> D-lactaldehyde + GSH + NAD+ | cytosol | 1.1.1.1 | ADHFE1 or ADH6 or ADH1A or ADH7 or ADH1B or ADH5 or ADH4 or ADH1C | -
MAR08504 | D-lactaldehyde + H2O + NAD+ => D-lactate + 2 H+ + NADH | cytosol | 1.2.1.3 | ALDH3A2 or ALDH2 or ALDH1B1 or ALDH9A1 or ALDH7A1 | - Closed in the default model.
MAR08509 | D-lactaldehyde + H+ + NADPH => NADP+ + propane-1,2-diol | cytosol | 1.1.1.21, 1.1.1.2 | AKR7A2 or AKR1B1 or AKR1A1 | -
MAR08507 | NAD+ + propane-1,2-diol => D-lactaldehyde + H+ + NADH | cytosol | - | ADHFE1 or ADH6 or PTGR3 or ADH1A or ADH7 or ADH1B or ADH5 or ADH4 or ADH1C | - Closed in the default model.
MAR08508 | NAD+ + propane-1,2-diol => H+ + lactaldehyde + NADH | cytosol | - | ADHFE1 or ADH6 or PTGR3 or ADH1A or ADH7 or ADH1B or ADH5 or ADH4 or ADH1C | - Closed in the default model.
MAR03855 | H+ + lactaldehyde + NADPH => NADP+ + propane-1,2-diol | cytosol | 1.1.1.21 | AKR1B1 or AKR1B10 | - Closed in the default model.
MAR08503 | H2O + lactaldehyde + NAD+ => 2 H+ + L-lactate + NADH | cytosol | 1.2.1.4, 1.2.1.5 | ALDH3B1 or ALDH3A2 or ALDH3A1 or ALDH3B2 or ALDH9A1 or ALDH7A1 or ALDH1A3 | - Closed in the default model.
MAR08514 | 2 ferricytochrome C [mitochondria] + L-lactate [cytosol] => 2 ferrocytochrome C [mitochondria] + 2 H+ [cytosol] + pyruvate [cytosol] | several | 1.1.2.4 | LDHD or CYB5D1 | - Closed in the default model.
MAR03854 | H+ + methylglyoxal + NADH => lactaldehyde + NAD+ | cytosol | 1.1.1.21 | AKR1B1 or AKR1B10 | - Closed in the default model.
MAR08497 | H+ + methylglyoxal + NADPH => hydroxyacetone + NADP+ | cytosol | 1.1.1.21, 1.1.1.2 | AKR7A2 or AKR1B1 or AKR1A1 | -
MAR08500 | H+ + hydroxyacetone + NADPH => NADP+ + propane-1,2-diol | cytosol | 1.1.1.21, 1.1.1.2 | AKR7A2 or AKR1B1 or AKR1A1 | -
MAR08501 | H+ + methylglyoxal + NADPH => D-lactaldehyde + NADP+ | cytosol | 1.1.1.79, 1.1.1.81 | GRHPR | -
MAR08506 | H2O + lactaldehyde + NAD+ => 2 H+ + L-lactate + NADH | mitochondria | 1.2.1.3 | ALDH3A2 or ALDH2 or ALDH1B1 or ALDH9A1 or ALDH7A1 | - Closed in the default model.
MAR08511 | (R)-S-lactoylglutathione + H2O => D-lactate + GSH + H+ | mitochondria | 3.1.2.6 | HAGH or HAGHL | -
MAR08516 | DHAP => methylglyoxal + Pi | cytosol | - | AUH | -
MAR08517 | GAP => methylglyoxal + Pi | cytosol | 4.2.3.3 | - | - Closed in the default model.

Genes: ALDH3B1, ALDH3A1, ALDH3B2, ALDH1A3, GLO1, GLOD4, AKR1B1, AKR1B10, HAGH, HAGHL, LDHD, CYB5D1, ME2, ME3, RWDD2A, ME1, ACOT12, PCK1, PCK2, PC, PKM, PKLR, AKR7A2, AKR1A1, CYP2E1, GRHPR, ADHFE1, ADH6, ADH1A, ADH7, ADH1B, ADH5, ADH4, ADH1C, ALDH3A2, ALDH9A1, ALDH7A1, ALDH2, ALDH1B1, PTGR3, AUH, LDHB, LDHA, UEVLD, LDHC, LDHAL6A, LDHAL6B

Subsystem: Pyruvate metabolism